One subsystem of EMBL GEMs Bacteroides propionicifaciens DSM 19291 JCM 14649, a genome-scale metabolic model of Bacteroides propionicifaciens DSM 19291 JCM 14649: 6 reactions and 4 genes.
The model file names no subsystems; reactions are grouped by the subsystem or pathway that their identifiers have in BiGG, VMH, KEGG or MetaCyc, so a group may be only a fragment of its pathway.

1. Oxygen Independent coproporphyrinogen-III oxidase
   2 S-Adenosyl-L-methionine + Coproporphyrinogen III + 2 NADPH + 2 Ferredoxin (oxidized form 4:2) -> 2 CO2 + 2 5'-Deoxyadenosine + 2 H+ + 2 L-Methionine + 2 NADP+ + Protoporphyrinogen IX + 2 Ferredoxin (reduced form 4:2)  (cytosol)
   Genes: WP_018108325.1

2. Protoporphyrinogen oxidase (anaerobic, FAD)
   3 FAD + Protoporphyrinogen IX -> 3 FADH2 + Protoporphyrin  (cytosol)
   Genes: WP_018109281.1

3. Hydroxymethylpyrimidine kinase (CTP)
   4-Amino-5-hydroxymethyl-2-methylpyrimidine + CTP -> 4-Amino-2-methyl-5-phosphomethylpyrimidine + CDP + H+  (cytosol)
   Genes: WP_018109663.1

4. Hydroxymethylpyrimidine kinase (UTP)
   4-Amino-5-hydroxymethyl-2-methylpyrimidine + UTP -> 4-Amino-2-methyl-5-phosphomethylpyrimidine + H+ + UDP  (cytosol)
   Genes: WP_018109663.1

5. Hydroxymethylpyrimidine kinase (GTP)
   4-Amino-5-hydroxymethyl-2-methylpyrimidine + GTP -> 4-Amino-2-methyl-5-phosphomethylpyrimidine + GDP + H+  (cytosol)
   Genes: WP_018109663.1

6. Phosphopantothenate-cysteine ligase, EC 6.3.2.5
   D-4'-Phosphopantothenate + CTP + L-Cysteine -> N-((R)-4-Phosphopantothenoyl)-L-cysteine + CDP + H+ + Phosphate  (cytosol)
   Genes: WP_018108437.1

Genes: WP_018108325.1, WP_018109663.1, WP_018108437.1, WP_018109281.1

Subsystem: Vitamins and Cofactor Biosynthesis